One subsystem of AGORA2 Sarcina nov ERR1022285, a genome-scale metabolic model of Sarcina nov ERR1022285, version 2.01: 10 reactions and 12 genes.

1. 3-deoxy-D-arabino-heptulosonate 7-phosphate synthetase, EC 4.1.2.15
   D-Erythrose 4-phosphate + H2O + Phosphoenolpyruvate => 2-Dehydro-3-deoxy-D-arabino-heptonate 7-phosphate + phosphate  (cytosol)
   Genes: unknown genes and (ERR1022285.contigs.RAST.CDS.229 or ERR1022285.contigs.RAST.CDS.222)

2. 3-dehydroquinate synthase, EC 4.2.3.4
   2-Dehydro-3-deoxy-D-arabino-heptonate 7-phosphate => 3-Dehydroquinate + phosphate  (cytosol)
   Genes: ERR1022285.contigs.RAST.CDS.228

3. 3-dehydroquinate dehydratase, irreversible, EC 4.2.1.10
   3-Dehydroquinate => 3-Dehydroshikimate + H2O  (cytosol)
   Genes: ERR1022285.contigs.RAST.CDS.1026

4. shikimate dehydrogenase, EC 1.1.1.25
   3-Dehydroshikimate + H+ + NADPH <=> NADP+ + Shikimate  (cytosol)
   Genes: ERR1022285.contigs.RAST.CDS.224 or ERR1022285.contigs.RAST.CDS.1025

5. shikimate kinase, EC 2.7.1.71
   ATP + Shikimate => ADP + H+ + Shikimate 5-phosphate  (cytosol)
   Genes: ERR1022285.contigs.RAST.CDS.223

6. 3-phosphoshikimate 1-carboxyvinyltransferase, EC 2.5.1.19
   Phosphoenolpyruvate + Shikimate 5-phosphate <=> 5-O-(1-Carboxyvinyl)-3-phosphoshikimate + phosphate  (cytosol)
   Genes: ERR1022285.contigs.RAST.CDS.227

7. chorismate synthase, EC 4.2.3.5
   5-O-(1-Carboxyvinyl)-3-phosphoshikimate => chorismate + phosphate  (cytosol)
   Genes: ERR1022285.contigs.RAST.CDS.226

8. L-arogenate:2-oxoglutarate aminotransferase, EC 2.6.1.57
   L-Arogenate + Oxaloacetate <=> L-aspartate + Prephenate  (cytosol)
   Genes: ERR1022285.contigs.RAST.CDS.1094

9. prephenate dehydratase, EC 4.2.1.51
   H+ + Prephenate => CO2 + H2O + keto-phenylpyruvate  (cytosol)
   Genes: ERR1022285.contigs.RAST.CDS.225

10. Phenylalanine Transaminase, EC 2.6.1.1, 2.6.1.42, 2.6.1.5, 2.6.1.57, 2.6.1.58, 2.6.1.9
   2-Oxoglutarate + L-phenylalanine <=> L-glutamate + keto-phenylpyruvate  (cytosol)
   Genes: ERR1022285.contigs.RAST.CDS.1094 or (ERR1022285.contigs.RAST.CDS.2077 and unknown gene)

Genes: ERR1022285.contigs.RAST.CDS.226, ERR1022285.contigs.RAST.CDS.229, ERR1022285.contigs.RAST.CDS.222, ERR1022285.contigs.RAST.CDS.228, ERR1022285.contigs.RAST.CDS.1026, ERR1022285.contigs.RAST.CDS.1094, ERR1022285.contigs.RAST.CDS.2077, ERR1022285.contigs.RAST.CDS.225, ERR1022285.contigs.RAST.CDS.227, ERR1022285.contigs.RAST.CDS.224, ERR1022285.contigs.RAST.CDS.1025, ERR1022285.contigs.RAST.CDS.223

Subsystem: Phenylalanine metabolism